1408268.58 (emmamglass/Bacterial_Pathogens_GENRE_Database): Vitamin B6 metabolism
Organism: Corynebacterium ulcerans FRC58
10 reactions and 6 genes.
The model file names no subsystems; reactions are grouped by the subsystem or pathway that their identifiers have in BiGG, VMH, KEGG or MetaCyc, so a group may be only a fragment of its pathway.
The model names genes by KEGG entries, such as rhj:HZY79_12550. These are probably homologs, not this organism's own genes.

reaction | equation | compartment | EC | gene rule | PMID
NAD-dependent threonine 4-phosphate dehydrogenase | 4-(Phosphonooxy)-threonine + NAD ⇌ 2-Amino-3-oxo-4-phosphonooxybutyrate + NADH + H+ | cytosol | 1.1.1.262 | rhj:HZY79_12550 | -
rxn05116 | H+ + 2-Amino-3-oxo-4-phosphonooxybutyrate → 3-Amino-2-oxopropyl phosphate + CO2 | cytosol | - | rhj:HZY79_12550 | -
O-Phospho-4-hydroxy-L-threonine:2-oxoglutarate aminotransferase | 4-(Phosphonooxy)-threonine + 2-Oxoglutarate ⇌ 2-Oxo-3-hydroxy-4-phosphobutanoate + L-Glutamate | cytosol | 2.6.1.52 | cuc:CULC809_00648 | -
R07456 | Pyridoxal phosphate + L-Glutamate → L-Glutamine + Glyceraldehyde3-phosphate + D-Ribulose5-phosphate | cytosol | - | cue:CULC0102_0217 or cuq:Cul210931_0185 | -
Pyridoxal 5-Phosphate Synthase | L-Glutamine + Glyceraldehyde3-phosphate + D-Ribulose5-phosphate → 3 H2O + Phosphate + Pyridoxal phosphate + L-Glutamate + H+ | cytosol | - | - | -
Rxnbwi-11.D | Pyridoxal + ATP ⇌ ADP + Pyridoxal phosphate + H+ | cytosol | 2.7.1.35 | cul:CULC22_01624 | -
O-Phospho-4-hydroxy-L-threonine phospho-lyase (adding water) | H2O + 4-(Phosphonooxy)-threonine → 4-Hydroxy-L-threonine + Phosphate | cytosol | 4.2.3.1 | cuc:CULC809_01561 | -
2.7.1.35 (Plastidal) | Pyridoxol + ATP ⇌ Pyridoxine phosphate + ADP + H+ | cytosol | 2.7.1.-, 2.7.1.35 | cul:CULC22_01624 | -
2.7.1.35 (Plastidal) | PM + ATP ⇌ Pyridoxamine phosphate + ADP + H+ | cytosol | 2.7.1.35 | cul:CULC22_01624 | -
Pyridoxine:NADP+ 4-oxidoreductase | Pyridoxol + NADP ⇌ NADPH + H+ + Pyridoxal | cytosol | 1.1.1.65 | - | -